# Cardiolipin Biosynthesis CL(a-15:0/16:0/19:0/a-21:0) (SMP0685389)

Organism: Rattus norvegicus
Category: Metabolite Pathway / Metabolic
Propagated by homology from SMP0234959

## Summary
Cardiolipin (CL) is an important component of the inner mitochondrial membrane where it constitutes about 20% of the total lipid composition. It is essential for the optimal function of numerous enzymes that are involved in mitochondrial energy metabolism (Wikipedia). Cardiolipin biosynthesis occurs mainly in the mitochondria, but there also exists an alternative synthesis route for CDP-diacylglycerol that takes place in the endoplasmic reticulum. This second route may supplement this pathway. All membrane-localized enzymes are coloured dark green in the image. First, dihydroxyacetone phosphate (or glycerone phosphate) from glycolysis is used by the cytosolic enzyme glycerol-3-phosphate dehydrogenase [NAD(+)] to synthesize sn-glycerol 3-phosphate. Second, the mitochondrial outer membrane enzyme glycerol-3-phosphate acyltransferase esterifies an acyl-group to the sn-1 position of sn-glycerol 3-phosphate to form 1-acyl-sn-glycerol 3-phosphate (lysophosphatidic acid or LPA). Third, the enzyme 1-acyl-sn-glycerol-3-phosphate acyltransferase converts LPA into phosphatidic acid (PA or 1,2-diacyl-sn-glycerol 3-phosphate) by esterifying an acyl-group to the sn-2 position of the glycerol backbone. PA is then transferred to the inner mitochondrial membrane to continue cardiolipin synthesis. Fourth, magnesium-dependent phosphatidate cytidylyltransferase catalyzes the conversion of PA into CDP-diacylglycerol. Fifth, CDP-diacylglycerol--glycerol-3-phosphate 3-phosphatidyltransferase synthesizes phosphatidylglycerophosphate (PGP). Sixth, phosphatidylglycerophosphatase and protein-tyrosine phosphatase dephosphorylates PGP to form phosphatidylglycerol (PG). Last, cardiolipin synthase catalyzes the synthesis of cardiolipin by transferring a phosphatidyl group from a second CDP-diacylglycerol to PG. It requires a divalent metal cation cofactor.

## References
PMID 15057822, PMID 22673903, PMID 15489334, PMID 15632090